Glycerolipid metabolism in Roseobacter litoralis
Subsystem of Roseobacter-litoralis-strain-B14 (27410/27410-2020-group-project-group11_-roseobacter), a genome-scale metabolic model of Roseobacter litoralis. It holds 3 reactions and 4 genes.
The model file names no subsystems; reactions are grouped by the subsystem or pathway that their identifiers have in BiGG, VMH, KEGG or MetaCyc, so a group may be only a fragment of its pathway.

reaction | equation | compartment | EC | gene rule | PMID
ALCD19y: Alcohol dehydrogenase  glycerol  NADP | D-Glyceraldehyde + H+ + NADPH => Glycerol + NADP+ | cytosol | 1.1.1.72 | WP_187430323.1 | -
DHAK: Dihydroxyacetone kinase | ATP + Dihydroxyacetone => ADP + Dihydroxyacetone phosphate + H+ | cytosol | 2.7.1.29 | WP_187428573.1 or WP_187430313.1 | -
GLYALDDr: D-Glyceraldehyde dehydrogenase | D-Glyceraldehyde + H2O + NAD+ => (R)-Glycerate + 2 H+ + NADH | cytosol | 1.2.1.3 | WP_187430337.1 | -